serine synthesis in Arabidopsis thaliana
Subsystem of Arnold2014_WT_Cntl_Loopless_tpt2 (HAHerrmann/FluxSamplingCol0Fum2), a genome-scale metabolic model of Arabidopsis thaliana. It holds 3 reactions and 6 genes.

- NAD+ + 3-Phosphoglycerate → H+, proton + NADH + 3-Phosphohydroxypyruvate in the chloroplast. PGA dehydrogenase (EC 1.1.1.95), encoded by AT3G19480 or EDA9 or PGDH. Closed in the default model.
- 3-Phosphohydroxypyruvate + Glutamate → O-Phosphoserine + alpha-Ketoglutarate, 2-Oxoglutarate in the chloroplast. PSer aminotransferase (EC 2.6.1.52), encoded by PSAT or AT2G17630. Closed in the default model.
- H2O, water + O-Phosphoserine → Serine + Orthophosphate in the chloroplast. PSer phosphatase (EC 3.1.3.3), encoded by PSP.

Genes: AT3G19480, EDA9, PGDH, PSAT, AT2G17630, PSP